# Microbial metabolism in diverse environments - Staphylococcus aureus subsp. aureus ST228/18583 (MRSA)
KEGG pathway sauy01120
Organism: Staphylococcus aureus subsp. aureus ST228/18583 (MRSA) (Prokaryotes > Bacteria > Bacilli > Staphylococcus)
Derived from the reference map by orthology, which does not show that the pathway is active here.
Class: Pathway map

## Pentose phosphate pathway (Pentose phosphate cycle) (module M00004, complete in this genome)
1) beta-D-Glucose 6-phosphate <=> D-Glucono-1,5-lactone 6-phosphate. beta-D-Glucose 6-phosphate + NADP+ <=> D-Glucono-1,5-lactone 6-phosphate + NADPH + H+ (R02736, EC 1.1.1.363, 1.1.1.49). Catalysed by glucose-6-phosphate 1-dehydrogenase: SAI8T7_1010940. Alternatively: beta-D-Glucose 6-phosphate + NAD+ <=> D-Glucono-1,5-lactone 6-phosphate + NADH + H+ (R10907, EC 1.1.1.363). Catalysed by glucose-6-phosphate 1-dehydrogenase: SAI8T7_1010940.
2) D-Glucono-1,5-lactone 6-phosphate <=> 6-Phospho-D-gluconate. D-Glucono-1,5-lactone 6-phosphate + H2O <=> 6-Phospho-D-gluconate (R02035, EC 3.1.1.31). Catalysed by 6-phosphogluconolactonase: SAI8T7_1014580.
3) 6-Phospho-D-gluconate <=> D-Ribulose 5-phosphate. 6-Phospho-D-gluconate + NADP+ <=> D-Ribulose 5-phosphate + CO2 + NADPH + H+ (R01528, EC 1.1.1.44). Catalysed by 6-phosphogluconate dehydrogenase: gnd (SAI8T7_1010990). Alternatively: 6-Phospho-D-gluconate + NAD+ <=> D-Ribulose 5-phosphate + CO2 + NADH + H+ (R10221, EC 1.1.1.343). Catalysed by 6-phosphogluconate dehydrogenase: gnd.
4) D-Ribulose 5-phosphate <=> D-Xylulose 5-phosphate (R01529, EC 5.1.3.1). Catalysed by ribulose-phosphate 3-epimerase: cfxE (SAI8T7_1008720).
5) From the product of step 3: D-Ribulose 5-phosphate <=> D-Ribose 5-phosphate. D-Ribose 5-phosphate <=> D-Ribulose 5-phosphate (R01056, EC 5.3.1.6). Catalysed by ribose 5-phosphate isomerase A: rpiA (SAI8T7_1017270).
6) D-Ribose 5-phosphate + D-Xylulose 5-phosphate <=> Sedoheptulose 7-phosphate + D-Glyceraldehyde 3-phosphate. Sedoheptulose 7-phosphate + D-Glyceraldehyde 3-phosphate <=> D-Ribose 5-phosphate + D-Xylulose 5-phosphate (R01641, EC 2.2.1.1). Catalysed by transketolase: tkt (SAI8T7_1009640).
7) Sedoheptulose 7-phosphate + D-Glyceraldehyde 3-phosphate <=> D-Erythrose 4-phosphate + D-Fructose 6-phosphate (R08575, EC 2.2.1.2). Catalysed by transaldolase: SAI8T7_1013080.
8) D-Erythrose 4-phosphate + D-Xylulose 5-phosphate <=> D-Fructose 6-phosphate + D-Glyceraldehyde 3-phosphate. D-Fructose 6-phosphate + D-Glyceraldehyde 3-phosphate <=> D-Erythrose 4-phosphate + D-Xylulose 5-phosphate (R01067, EC 2.2.1.1). Catalysed by transketolase: tkt.
9) D-Fructose 6-phosphate <=> alpha-D-Glucose 6-phosphate. alpha-D-Glucose 6-phosphate <=> D-Fructose 6-phosphate (R13199, EC 5.3.1.9). Catalysed by glucose-6-phosphate isomerase: pgi (SAI8T7_1006740).
10) alpha-D-Glucose 6-phosphate <=> beta-D-Glucose 6-phosphate (R02739, EC 5.3.1.9). Catalysed by glucose-6-phosphate isomerase: pgi.

## Formaldehyde assimilation, ribulose monophosphate pathway (module M00345, complete in this genome)
1) D-Ribulose 5-phosphate + Formaldehyde <=> D-arabino-Hex-3-ulose 6-phosphate (R05338, EC 4.1.2.43). Catalysed by 3-hexulose-6-phosphate synthase: SAI8T7_1004410.
2) D-arabino-Hex-3-ulose 6-phosphate <=> D-Fructose 6-phosphate (R05339, EC 5.3.1.27). Catalysed by 6-phospho-3-hexuloisomerase: SAI8T7_1004420.
3) D-Fructose 6-phosphate <=> D-Fructose 1,6-bisphosphate. ATP + D-Fructose 6-phosphate <=> ADP + D-Fructose 1,6-bisphosphate (R00756, EC 2.7.1.11). Catalysed by 6-phosphofructokinase 1: pfkA (SAI8T7_1012390).
4) D-Fructose 1,6-bisphosphate <=> D-Glyceraldehyde 3-phosphate. D-Fructose 1,6-bisphosphate <=> Glycerone phosphate + D-Glyceraldehyde 3-phosphate (R01068, EC 4.1.2.13). Catalysed by fructose-bisphosphate aldolase, class I: fda (SAI8T7_1019440); fructose-bisphosphate aldolase, class II: fba (SAI8T7_1015640).

## Phosphate acetyltransferase-acetate kinase pathway, acetyl-CoA => acetate (module M00579, complete in this genome)
1) Acetyl-CoA <=> Acetyl phosphate. Acetyl-CoA + Orthophosphate <=> CoA + Acetyl phosphate (R00230, EC 2.3.1.8). Catalysed by phosphate acetyltransferase: pta (SAI8T7_1004530).
2) Acetyl phosphate <=> Acetate. ATP + Acetate <=> ADP + Acetyl phosphate (R00315, EC 2.7.2.1). Catalysed by acetate kinase: ackA (SAI8T7_1012500).

## Reductive pentose phosphate cycle (Calvin cycle) (module M00165, partly present)
1) CO2 + D-Ribulose 1,5-bisphosphate <=> 3-Phospho-D-glycerate. Reaction R00024. No gene is listed for this step.
2) 3-Phospho-D-glycerate <=> 3-Phospho-D-glyceroyl phosphate. ATP + 3-Phospho-D-glycerate <=> ADP + 3-Phospho-D-glyceroyl phosphate (R01512, EC 2.7.2.3). Catalysed by phosphoglycerate kinase: pgk (SAI8T7_1006080).
3) 3-Phospho-D-glyceroyl phosphate <=> D-Glyceraldehyde 3-phosphate. D-Glyceraldehyde 3-phosphate + Orthophosphate + NAD+ <=> 3-Phospho-D-glyceroyl phosphate + NADH + H+ (R01061, EC 1.2.1.12, 1.2.1.59). Catalysed by glyceraldehyde 3-phosphate dehydrogenase (phosphorylating): gapA1 (SAI8T7_1006070); glyceraldehyde-3-phosphate dehydrogenase (NAD(P)+) (phosphorylating): gapA2 (SAI8T7_1012280). Alternatively: D-Glyceraldehyde 3-phosphate + Orthophosphate + NADP+ <=> 3-Phospho-D-glyceroyl phosphate + NADPH + H+ (R01063, EC 1.2.1.59). Catalysed by glyceraldehyde-3-phosphate dehydrogenase (NAD(P)+) (phosphorylating): gapA2.
4) D-Glyceraldehyde 3-phosphate <=> Glycerone phosphate (R01015, EC 5.3.1.1). Catalysed by triosephosphate isomerase (TIM): tpiA (SAI8T7_1006090).
5) D-Glyceraldehyde 3-phosphate + Glycerone phosphate <=> D-Fructose 1,6-bisphosphate. Reaction R01068 (fda, fba), as in step 4 of module M00345.
6) D-Fructose 1,6-bisphosphate <=> D-Fructose 6-phosphate. D-Fructose 1,6-bisphosphate + H2O <=> D-Fructose 6-phosphate + Orthophosphate (R00762, EC 3.1.3.11). Catalysed by fructose-1,6-bisphosphatase III: fbp (SAI8T7_1018710).
7) D-Fructose 6-phosphate + D-Glyceraldehyde 3-phosphate <=> D-Erythrose 4-phosphate + D-Xylulose 5-phosphate. Reaction R01067 (tkt), as in step 8 of module M00004.
8) D-Erythrose 4-phosphate + Glycerone phosphate <=> Sedoheptulose 1,7-bisphosphate. Sedoheptulose 1,7-bisphosphate <=> Glycerone phosphate + D-Erythrose 4-phosphate (R01829, EC 4.1.2.13). Catalysed by fructose-bisphosphate aldolase, class I: fda; fructose-bisphosphate aldolase, class II: fba.
9) From the product of step 7: D-Erythrose 4-phosphate + D-Fructose 6-phosphate <=> Sedoheptulose 7-phosphate + D-Glyceraldehyde 3-phosphate. Reaction R08575 (SAI8T7_1013080), as in step 7 of module M00004.
10) From the product of step 8: Sedoheptulose 1,7-bisphosphate <=> Sedoheptulose 7-phosphate. Reaction R01845. No gene is listed for this step.
11) Sedoheptulose 7-phosphate + D-Glyceraldehyde 3-phosphate <=> D-Ribose 5-phosphate + D-Xylulose 5-phosphate. Reaction R01641 (tkt), as in step 6 of module M00004.
12) D-Ribose 5-phosphate <=> D-Ribulose 5-phosphate. Reaction R01056 (rpiA), as in step 5 of module M00004.
13) From the product of step 11: D-Xylulose 5-phosphate <=> D-Ribulose 5-phosphate. Reaction R01529 (cfxE), as in step 4 of module M00004.
14) D-Ribulose 5-phosphate <=> D-Ribulose 1,5-bisphosphate. Reaction R01523. No gene is listed for this step.

## Reductive citrate cycle (Arnon-Buchanan cycle) (module M00173, partly present)
1) Acetyl-CoA <=> Pyruvate. 2 Reduced ferredoxin + Acetyl-CoA + CO2 + 2 H+ <=> 2 Oxidized ferredoxin + Pyruvate + CoA (R01196, EC 1.2.7.11). Catalysed by 2-oxoglutarate/2-oxoacid ferredoxin oxidoreductase subunit alpha: SAI8T7_1009280; 2-oxoglutarate/2-oxoacid ferredoxin oxidoreductase subunit beta: SAI8T7_1009290.
2) Pyruvate <=> Phosphoenolpyruvate. Reaction R00199 or R00206. No gene is listed for this step.
3) Phosphoenolpyruvate <=> Oxaloacetate. Reaction R00345. No gene is listed for this step.
* Alternative to steps 2-3: Pyruvate <=> Oxaloacetate. ATP + Pyruvate + HCO3- <=> ADP + Orthophosphate + Oxaloacetate (R00344, EC 6.4.1.1). Catalysed by pyruvate carboxylase: pycA (SAI8T7_1007930).
4) Oxaloacetate <=> (S)-Malate. Reaction R00342. No gene is listed for this step.
5) (S)-Malate <=> Fumarate. (S)-Malate <=> Fumarate + H2O (R01082, EC 4.2.1.2). Catalysed by fumarate hydratase, class II: fumC (SAI8T7_1013700).
6) Fumarate <=> Succinate. Quinone + Succinate <=> Hydroquinone + Fumarate (R02164, EC 1.3.5.1). Catalysed by succinate dehydrogenase flavoprotein subunit: sdhA (SAI8T7_1008180); succinate dehydrogenase iron-sulfur subunit: sdhB (SAI8T7_1008190); succinate dehydrogenase cytochrome b subunit: sdhC (SAI8T7_1008170).
7) Succinate <=> Succinyl-CoA. ATP + Succinate + CoA <=> ADP + Orthophosphate + Succinyl-CoA (R00405, EC 6.2.1.5). Catalysed by succinyl-CoA synthetase alpha subunit: sucD (SAI8T7_1008900); succinyl-CoA synthetase beta subunit: sucC (SAI8T7_1008890).
8) Succinyl-CoA <=> 2-Oxoglutarate. 2 Reduced ferredoxin + Succinyl-CoA + CO2 + 2 H+ <=> 2 Oxidized ferredoxin + 2-Oxoglutarate + CoA (R01197, EC 1.2.7.11, 1.2.7.3). Catalysed by 2-oxoglutarate/2-oxoacid ferredoxin oxidoreductase subunit alpha: SAI8T7_1009280; 2-oxoglutarate/2-oxoacid ferredoxin oxidoreductase subunit beta: SAI8T7_1009290.
9) 2-Oxoglutarate <=> Isocitrate. Isocitrate + NADP+ <=> 2-Oxoglutarate + CO2 + NADPH + H+ (R00267, EC 1.1.1.42). Catalysed by isocitrate dehydrogenase: icd (SAI8T7_1012350).
10) Isocitrate <=> cis-Aconitate. Isocitrate <=> cis-Aconitate + H2O (R01900, EC 4.2.1.3). Catalysed by aconitate hydratase A / 2-methylisocitrate dehydratase: acnA (SAI8T7_1009700).
11) cis-Aconitate <=> Citrate. Citrate <=> cis-Aconitate + H2O (R01325, EC 4.2.1.3). Catalysed by aconitate hydratase A / 2-methylisocitrate dehydratase: acnA.
12) Citrate <=> (3S)-Citryl-CoA. Reaction R01322. No gene is listed for this step.
13) (3S)-Citryl-CoA <=> Oxaloacetate + Acetyl-CoA. Reaction R00354. No gene is listed for this step.

## Dissimilatory nitrate reduction, nitrate => ammonia (module M00530, partly present)
1) Nitrate <=> Nitrite. Nitrite + Acceptor + H2O <=> Nitrate + Reduced acceptor (R00798, EC 1.7.99.-). Catalysed by nitrate reductase / nitrite oxidoreductase, alpha subunit: narG (SAI8T7_1017740); nitrate reductase / nitrite oxidoreductase, beta subunit: narH (SAI8T7_1017730); nitrate reductase gamma subunit: narI (SAI8T7_1017710). Alternatively: Nitrate + Hydroquinone <=> Nitrite + Quinone + H2O (R09497, EC 1.7.5.1). Catalysed by nitrate reductase / nitrite oxidoreductase, alpha subunit: narG; nitrate reductase / nitrite oxidoreductase, beta subunit: narH; nitrate reductase gamma subunit: narI.
2) Nitrite <=> Ammonia. Ammonia + 3 NAD+ + 2 H2O <=> Nitrite + 3 NADH + 3 H+ (R00787, EC 1.7.1.4). Catalysed by nitrite reductase [NAD(P)H] large subunit: nasD (SAI8T7_1017760).

## Further reactions
* Acetyl-CoA <=> Malonyl-CoA. ATP + Acetyl-CoA + HCO3- <=> ADP + Orthophosphate + Malonyl-CoA (R00742, EC 6.4.1.2). Catalysed by acetyl-CoA carboxylase, biotin carboxylase subunit: accC (SAI8T7_1011090), SAI8T7_1011680; acetyl-CoA carboxylase carboxyl transferase subunit alpha: accA (SAI8T7_1012400); acetyl-CoA carboxylase carboxyl transferase subunit beta: accD (SAI8T7_1012410); acetyl-CoA carboxylase biotin carboxyl carrier protein: accB (SAI8T7_1011100).
* Propenoyl-CoA <=> Propanoyl-CoA. Propanoyl-CoA + NADP+ <=> Propenoyl-CoA + NADPH + H+ (R00919, EC 1.3.1.-). Catalysed by acrylyl-CoA reductase (NADPH): SAI8T7_1017560.
* (S)-3-Hydroxybutanoyl-CoA <=> Acetoacetyl-CoA. (S)-3-Hydroxybutanoyl-CoA + NAD+ <=> Acetoacetyl-CoA + NADH + H+ (R01975, EC 1.1.1.35). Catalysed by 3-hydroxyacyl-CoA dehydrogenase: SAI8T7_1001770.
* Acetoacetyl-CoA <=> Acetyl-CoA. 2 Acetyl-CoA <=> CoA + Acetoacetyl-CoA (R00238, EC 2.3.1.16, 2.3.1.9). Catalysed by acetyl-CoA C-acetyltransferase: SAI8T7_1002720, SAI8T7_1004460; acetyl-CoA acyltransferase: SAI8T7_1001760.
* Catechol <=> 2-Hydroxymuconate semialdehyde. Catechol + Oxygen <=> 2-Hydroxymuconate semialdehyde (R00816, EC 1.13.11.2). Catalysed by catechol 2,3-dioxygenase: SAI8T7_1018750.
* Acetaldehyde <=> Acetyl-CoA. Acetaldehyde + CoA + NAD+ <=> Acetyl-CoA + NADH + H+ (R00228, EC 1.2.1.10). Catalysed by acetaldehyde dehydrogenase / alcohol dehydrogenase: adhE (SAI8T7_1001030).
* 4-Methylcatechol <=> 2-Hydroxy-5-methyl-cis,cis-muconic semialdehyde. 4-Methylcatechol + Oxygen <=> 2-Hydroxy-5-methyl-cis,cis-muconic semialdehyde (R05295, EC 1.13.11.2). Catalysed by catechol 2,3-dioxygenase: SAI8T7_1018750.
* Oxaloacetate + Acetyl-CoA <=> Citrate. Citrate + CoA <=> Acetyl-CoA + H2O + Oxaloacetate (R00351, EC 2.3.3.5). Catalysed by 2-methylcitrate synthase: citZ (SAI8T7_1012360).
* Isocitrate <=> Oxalosuccinate. Isocitrate + NADP+ <=> Oxalosuccinate + NADPH + H+ (R01899, EC 1.1.1.42). Catalysed by isocitrate dehydrogenase: icd.
* Oxalosuccinate <=> 2-Oxoglutarate. Oxalosuccinate <=> 2-Oxoglutarate + CO2 (R00268, EC 1.1.1.42). Catalysed by isocitrate dehydrogenase: icd.
* 2-Oxoglutarate <=> L-Glutamate. L-Glutamate + NADP+ + H2O <=> 2-Oxoglutarate + Ammonia + NADPH + H+ (R00248, EC 1.4.1.13). Catalysed by glutamate synthase (NADPH) large chain: gltB (SAI8T7_1003450); glutamate synthase (NADPH) small chain: gltD (SAI8T7_1003460).
* Glutaryl-CoA <=> Crotonoyl-CoA. Glutaryl-CoA + Electron-transferring flavoprotein <=> Crotonoyl-CoA + Reduced electron-transferring flavoprotein + CO2 (R02488, EC 1.3.8.6). Catalysed by glutaryl-CoA dehydrogenase: SAI8T7_1001780.
* Glycine <=> L-Serine. 5,10-Methylenetetrahydrofolate + Glycine + H2O <=> Tetrahydrofolate + L-Serine (R00945, EC 2.1.2.1). Catalysed by glycine hydroxymethyltransferase: glyA (SAI8T7_1015550).
* Hydroxypyruvate <=> D-Glycerate. D-Glycerate + NAD+ <=> Hydroxypyruvate + NADH + H+ (R01388, EC 1.1.1.26). Catalysed by glyoxylate reductase: SAI8T7_1006540.
* D-Glycerate <=> 2-Phospho-D-glycerate. D-Glycerate + ATP <=> 2-Phospho-D-glycerate + ADP (R08572, EC 2.7.1.165). Catalysed by glycerate 2-kinase: SAI8T7_1005770, SAI8T7_1018030.
* 2-Phospho-D-glycerate <=> Phosphoenolpyruvate. 2-Phospho-D-glycerate <=> Phosphoenolpyruvate + H2O (R00658, EC 4.2.1.11). Catalysed by enolase 1/2/3: eno (SAI8T7_1006110).
* 3-Oxoadipyl-CoA <=> Succinyl-CoA. Succinyl-CoA + Acetyl-CoA <=> CoA + 3-Oxoadipyl-CoA (R00829, EC 2.3.1.16). Catalysed by acetyl-CoA acyltransferase: SAI8T7_1001760.
* Acetate <=> Acetyl-CoA. ATP + Acetate + CoA <=> AMP + Diphosphate + Acetyl-CoA (R00235, EC 6.2.1.1). Catalysed by acetyl-CoA synthetase: acsA (SAI8T7_1012710), SAI8T7_1019460.
* Formate + Tetrahydrofolate <=> 10-Formyltetrahydrofolate. Tetrahydrofolate + Formate + ATP <=> ADP + Orthophosphate + 10-Formyltetrahydrofolate (R00943, EC 6.3.4.3). Catalysed by formate--tetrahydrofolate ligase: fhs (SAI8T7_1012700).
* 10-Formyltetrahydrofolate <=> 5,10-Methenyltetrahydrofolate. 5,10-Methenyltetrahydrofolate + H2O <=> 10-Formyltetrahydrofolate + H+ (R01655, EC 3.5.4.9). Catalysed by methylenetetrahydrofolate dehydrogenase (NADP+) / methenyltetrahydrofolate cyclohydrolase: folD (SAI8T7_1007530).
* 5,10-Methenyltetrahydrofolate <=> 5,10-Methylenetetrahydrofolate. 5,10-Methylenetetrahydrofolate + NADP+ <=> 5,10-Methenyltetrahydrofolate + NADPH (R01220, EC 1.5.1.5). Catalysed by methylenetetrahydrofolate dehydrogenase (NADP+) / methenyltetrahydrofolate cyclohydrolase: folD.
* 5,10-Methylenetetrahydrofolate <=> 5-Methyltetrahydrofolate. 5-Methyltetrahydrofolate + NAD+ <=> 5,10-Methylenetetrahydrofolate + NADH + H+ (R07168, EC 1.5.1.54). Catalysed by methionine synthase / methylenetetrahydrofolate reductase (NADH): SAI8T7_1002750.
* L-Aspartate <=> 4-Phospho-L-aspartate. ATP + L-Aspartate <=> ADP + 4-Phospho-L-aspartate (R00480, EC 2.7.2.4). Catalysed by aspartate kinase: SAI8T7_1009540, lysC (SAI8T7_1010070).
* 4-Phospho-L-aspartate <=> L-Aspartate 4-semialdehyde. L-Aspartate 4-semialdehyde + Orthophosphate + NADP+ <=> 4-Phospho-L-aspartate + NADPH + H+ (R02291, EC 1.2.1.11). Catalysed by aspartate-semialdehyde dehydrogenase: asd (SAI8T7_1010080).
* Ascorbate <=> L-Ascorbate 6-phosphate. Protein N(pi)-phospho-L-histidine + Ascorbate <=> Protein histidine + L-Ascorbate 6-phosphate (R07671, EC 2.7.1.194). Catalysed by ascorbate PTS system EIIC component: SAI8T7_1002540.
* Oxaloacetate <=> Phosphoenolpyruvate. ATP + Oxaloacetate <=> ADP + Phosphoenolpyruvate + CO2 (R00341, EC 4.1.1.49). Catalysed by phosphoenolpyruvate carboxykinase (ATP): pckA (SAI8T7_1013130).
* Sulfite <=> Hydrogen sulfide. Hydrogen sulfide + 3 NADP+ + 3 H2O <=> Sulfite + 3 NADPH + 3 H+ (R00858, EC 1.8.1.2). Catalysed by sulfite reductase (NADPH) flavoprotein alpha-component: SAI8T7_1019560.
* Nitrite <=> Ammonia. Ammonia + 3 NADP+ + 2 H2O <=> Nitrite + 3 NADPH + 3 H+ (R00789, EC 1.7.1.4). Catalysed by nitrite reductase [NAD(P)H] large subunit: nasD.
* (Z)-But-2-ene-1,2,3-tricarboxylate <=> (2S,3R)-3-Hydroxybutane-1,2,3-tricarboxylate. (2S,3R)-3-Hydroxybutane-1,2,3-tricarboxylate <=> (Z)-But-2-ene-1,2,3-tricarboxylate + H2O (R04425, EC 4.2.1.99). Catalysed by aconitate hydratase A / 2-methylisocitrate dehydratase: acnA.
* (S)-Malate <=> Oxaloacetate. (S)-Malate + Quinone <=> Oxaloacetate + Hydroquinone (R00361, EC 1.1.5.4). Catalysed by malate dehydrogenase (quinone): mqo1 (SAI8T7_1017510), mqo (SAI8T7_1019450).
* Acetaldehyde <=> Acetate. Acetaldehyde + NAD+ + H2O <=> Acetate + NADH + H+ (R00710, EC 1.2.1.3). Catalysed by aldehyde dehydrogenase (NAD+): SAI8T7_1001200, SAI8T7_1015620.
* Glycolate <=> Glyoxylate. Glycolate + NAD+ <=> Glyoxylate + NADH + H+ (R00717, EC 1.1.1.26). Catalysed by glyoxylate reductase: SAI8T7_1006540.
* Pyruvate <=> Phosphoenolpyruvate. ATP + Pyruvate <=> ADP + Phosphoenolpyruvate (R00200, EC 2.7.1.40). Catalysed by pyruvate kinase: pyk (SAI8T7_1012380).
* Pyruvate <=> Acetyl-CoA. Pyruvate + CoA + NAD+ <=> Acetyl-CoA + CO2 + NADH + H+ (R00209, EC 1.2.1.104). Catalysed by pyruvate dehydrogenase E1 component subunit alpha: pdhA (SAI8T7_1007770); pyruvate dehydrogenase E1 component subunit beta: pdhB (SAI8T7_1007780); dihydrolipoyl dehydrogenase: pdhD (SAI8T7_1007800), SAI8T7_1011050; pyruvate dehydrogenase E2 component (dihydrolipoyllysine-residue acetyltransferase): pdhC (SAI8T7_1007790).
* Pyruvate <=> Acetyl-CoA. Acetyl-CoA + Formate <=> CoA + Pyruvate (R00212, EC 2.3.1.54). Catalysed by formate C-acetyltransferase: pflB (SAI8T7_1001720).
* L-Glutamate <=> L-Glutamine. 2 L-Glutamate + NADP+ <=> L-Glutamine + 2-Oxoglutarate + NADPH + H+ (R00114, EC 1.4.1.13). Catalysed by glutamate synthase (NADPH) large chain: gltB; glutamate synthase (NADPH) small chain: gltD.
* L-Glutamate <=> 2-Oxoglutarate. L-Glutamate + NAD+ + H2O <=> 2-Oxoglutarate + Ammonia + NADH + H+ (R00243, EC 1.4.1.2). Catalysed by glutamate dehydrogenase: gluD (SAI8T7_1006700).
* 2-Oxoglutarate <=> Succinyl-CoA. 2-Oxoglutarate + CoA + NAD+ <=> Succinyl-CoA + CO2 + NADH + H+ (R08549, EC 1.2.1.105). Catalysed by 2-oxoglutarate dehydrogenase E1 component: odhA (SAI8T7_1010220); dihydrolipoyl dehydrogenase: pdhD, SAI8T7_1011050; 2-oxoglutarate dehydrogenase E2 component (dihydrolipoamide succinyltransferase): odhB (SAI8T7_1010210).
* 4-Aminobutanoate <=> Succinate semialdehyde. 4-Aminobutanoate + 2-Oxoglutarate <=> Succinate semialdehyde + L-Glutamate (R01648, EC 2.6.1.19). Catalysed by 4-aminobutyrate aminotransferase: SAI8T7_1019430.
* L-Glutamyl-tRNA(Glu) <=> (S)-4-Amino-5-oxopentanoate. L-Glutamyl-tRNA(Glu) + NADPH + H+ <=> (S)-4-Amino-5-oxopentanoate + tRNA(Glu) + NADP+ (R04109, EC 1.2.1.70). Catalysed by glutamyl-tRNA reductase: SAI8T7_1012160.
* (S)-4-Amino-5-oxopentanoate <=> 5-Aminolevulinate. 5-Aminolevulinate <=> (S)-4-Amino-5-oxopentanoate (R02272, EC 5.4.3.8). Catalysed by glutamate-1-semialdehyde 2,1-aminomutase: hemL1 (SAI8T7_1012110), hemL2 (SAI8T7_1014090).
* 5-Aminolevulinate <=> Porphobilinogen. 2 5-Aminolevulinate <=> Porphobilinogen + 2 H2O (R00036, EC 4.2.1.24). Catalysed by porphobilinogen synthase: hemB (SAI8T7_1012120).
* Porphobilinogen <=> Hydroxymethylbilane. 4 Porphobilinogen + H2O <=> Hydroxymethylbilane + 4 Ammonia (R00084, EC 2.5.1.61). Catalysed by hydroxymethylbilane synthase: hemC (SAI8T7_1012140).
* Hydroxymethylbilane <=> Uroporphyrinogen III. Hydroxymethylbilane <=> Uroporphyrinogen III + H2O (R03165, EC 4.2.1.75). Catalysed by uroporphyrinogen-III synthase: hemD (SAI8T7_1012130).
* Uroporphyrinogen III <=> Precorrin 2. 2 S-Adenosyl-L-methionine + Uroporphyrinogen III <=> 2 S-Adenosyl-L-homocysteine + Precorrin 2 (R03194, EC 2.1.1.107). Catalysed by uroporphyrin-III C-methyltransferase: nasF (SAI8T7_1017750).
* 3-Phospho-D-glycerate <=> 3-Phosphonooxypyruvate. 3-Phospho-D-glycerate + NAD+ <=> 3-Phosphonooxypyruvate + NADH + H+ (R01513, EC 1.1.1.95). Catalysed by D-3-phosphoglycerate dehydrogenase / 2-oxoglutarate reductase: serA (SAI8T7_1012620).
* D-Ribose 5-phosphate <=> 5-Phospho-alpha-D-ribose 1-diphosphate. ATP + D-Ribose 5-phosphate <=> AMP + 5-Phospho-alpha-D-ribose 1-diphosphate (R01049, EC 2.7.6.1). Catalysed by ribose-phosphate pyrophosphokinase: prs (SAI8T7_1003700).
* D-Lysine <=> 6-Amino-2-oxohexanoate. D-Lysine + 2-Oxo acid <=> 6-Amino-2-oxohexanoate + D-Amino acid (R02851, EC 2.6.1.21). Catalysed by D-alanine transaminase: dat (SAI8T7_1012860).
* L-Serine <=> O-Acetyl-L-serine. L-Serine + Acetyl-CoA <=> O-Acetyl-L-serine + CoA (R00586, EC 2.3.1.30). Catalysed by serine O-acetyltransferase: cysE (SAI8T7_1004050).
* Hydrogen sulfide + O-Acetyl-L-serine <=> Acetate + L-Cysteine. O-Acetyl-L-serine + Hydrogen sulfide <=> L-Cysteine + Acetate (R00897, EC 2.5.1.47). Catalysed by cysteine synthase: cysK (SAI8T7_1003800).
* L-Serine <=> 5,10-Methylenetetrahydromethanopterin. L-Serine + 5,6,7,8-Tetrahydromethanopterin <=> 5,10-Methylenetetrahydromethanopterin + Glycine + H2O (R09099, EC 2.1.2.1). Catalysed by glycine hydroxymethyltransferase: glyA.
* 2-Phospho-D-glycerate <=> 3-Phospho-D-glycerate (R01518, EC 5.4.2.11, 5.4.2.12). Catalysed by 2,3-bisphosphoglycerate-dependent phosphoglycerate mutase: SAI8T7_1002850, gpmA (SAI8T7_1017890); 2,3-bisphosphoglycerate-independent phosphoglycerate mutase: gpmI (SAI8T7_1006100).
* alpha-D-Glucose 6-phosphate <=> beta-D-Fructose 6-phosphate (R02740, EC 5.3.1.9). Catalysed by glucose-6-phosphate isomerase: pgi.
* Formate <=> CO2. Formate + NAD+ <=> H+ + CO2 + NADH (R00519, EC 1.17.1.9). Catalysed by formate dehydrogenase: SAI8T7_1001270; formate dehydrogenase major subunit: fdhF (SAI8T7_1017020).
* 2,3-Dihydroxytoluene <=> 2-Hydroxy-6-keto-2,4-heptadienoate. 2,3-Dihydroxytoluene + Oxygen <=> 2-Hydroxy-6-keto-2,4-heptadienoate (R04089, EC 1.13.11.2). Catalysed by catechol 2,3-dioxygenase: SAI8T7_1018750.
* D-Gluconic acid <=> 6-Phospho-D-gluconate. ATP + D-Gluconic acid <=> ADP + 6-Phospho-D-gluconate (R01737, EC 2.7.1.12). Catalysed by gluconokinase: gntK (SAI8T7_1018610).
* L-Aspartate 4-semialdehyde <=> (2S,4S)-4-Hydroxy-2,3,4,5-tetrahydrodipicolinate. L-Aspartate 4-semialdehyde + Pyruvate <=> (2S,4S)-4-Hydroxy-2,3,4,5-tetrahydrodipicolinate + H2O (R10147, EC 4.3.3.7). Catalysed by 4-hydroxy-tetrahydrodipicolinate synthase: dapA (SAI8T7_1010090).
* 3-Hydroxypimeloyl-CoA <=> 3-Oxopimeloyl-CoA. 3-Hydroxypimeloyl-CoA + NAD+ <=> 3-Oxopimeloyl-CoA + NADH + H+ (R05305, EC 1.1.1.35). Catalysed by 3-hydroxyacyl-CoA dehydrogenase: SAI8T7_1001770.
* 3-Oxopimeloyl-CoA <=> Glutaryl-CoA. 3-Oxopimeloyl-CoA + CoA <=> Glutaryl-CoA + Acetyl-CoA (R05586, EC 2.3.1.16). Catalysed by acetyl-CoA acyltransferase: SAI8T7_1001760.
* Urea <=> HCO3- + Ammonia. Urea + 2 H2O <=> HCO3- + 2 Ammonia (R13420, EC 3.5.1.5). Catalysed by urease subunit alpha: ureC (SAI8T7_1016880).
* Ammonia <=> L-Glutamine. ATP + L-Glutamate + Ammonia <=> ADP + Orthophosphate + L-Glutamine (R00253, EC 6.3.1.2). Catalysed by glutamine synthetase: glnA (SAI8T7_1009440).
* 3'-Phosphoadenylyl sulfate <=> Adenylyl sulfate. 3'-Phosphoadenylyl sulfate + H2O <=> Adenylyl sulfate + Orthophosphate (R00508, EC 3.1.3.7). Catalysed by bifunctional oligoribonuclease and PAP phosphatase NrnA: SAI8T7_1012440.
* O-Succinyl-L-homoserine + Hydrogen sulfide <=> L-Homocysteine + Succinate (R01288, EC 2.5.1.48). Catalysed by cystathionine gamma-synthase: SAI8T7_1002770.
* Hydrogen sulfide <=> Polysulfide. n Hydrogen sulfide + n Quinone <=> Polysulfide + n Hydroquinone (R10152, EC 1.8.5.4). Catalysed by sulfide:quinone oxidoreductase: SAI8T7_1000470.
* Carbamoyl phosphate <=> Ammonia + CO2. ATP + Ammonia + HCO3- <=> ADP + Carbamoyl phosphate + H2O (R00150, EC 2.7.2.2). Catalysed by carbamate kinase: SAI8T7_1008310, arcC2 (SAI8T7_1019670).
* D-Glucose 1-phosphate <=> UDP-glucose. UTP + D-Glucose 1-phosphate <=> Diphosphate + UDP-glucose (R00289, EC 2.7.7.9). Catalysed by UTP--glucose-1-phosphate uridylyltransferase: gtaB (SAI8T7_1018580).
* (R)-Lactate <=> Pyruvate. (R)-Lactate + NAD+ <=> Pyruvate + NADH + H+ (R00704, EC 1.1.1.28). Catalysed by D-lactate dehydrogenase: ddh (SAI8T7_1018770), SAI8T7_1019020.
* Ethanol <=> Acetaldehyde. Ethanol + NAD+ <=> Acetaldehyde + NADH + H+ (R00754, EC 1.1.1.1). Catalysed by acetaldehyde dehydrogenase / alcohol dehydrogenase: adhE; alcohol dehydrogenase, propanol-preferring: adh (SAI8T7_1004680).
* D-Fructose 1-phosphate <=> Glycerone phosphate. D-Fructose 1-phosphate <=> Glycerone phosphate + D-Glyceraldehyde (R02568, EC 4.1.2.13). Catalysed by fructose-bisphosphate aldolase, class I: fda; fructose-bisphosphate aldolase, class II: fba.
* alpha-D-Glucose <=> beta-D-Glucose (R01602, EC 5.1.3.3). Catalysed by aldose 1-epimerase: SAI8T7_1017290.
* beta-D-Glucose <=> beta-D-Glucose 6-phosphate. ATP + beta-D-Glucose <=> ADP + beta-D-Glucose 6-phosphate (R01600, EC 2.7.1.2). Catalysed by glucokinase: glcK (SAI8T7_1011230).
* alpha-D-Glucose <=> alpha-D-Glucose 6-phosphate. ATP + alpha-D-Glucose <=> ADP + alpha-D-Glucose 6-phosphate (R01786, EC 2.7.1.2). Catalysed by glucokinase: glcK.
* D-Glucose 1-phosphate <=> alpha-D-Glucose 6-phosphate (R00959, EC 5.4.2.2). Catalysed by phosphoglucomutase: SAI8T7_1018530.
* Butanal <=> Butanoyl-CoA. Butanal + CoA + NAD+ <=> Butanoyl-CoA + NADH + H+ (R01172, EC 1.2.1.10). Catalysed by acetaldehyde dehydrogenase / alcohol dehydrogenase: adhE.
* L-Homoserine <=> O-Phospho-L-homoserine. ATP + L-Homoserine <=> ADP + O-Phospho-L-homoserine (R01771, EC 2.7.1.39). Catalysed by homoserine kinase: thrB (SAI8T7_1009570).
* O-Phospho-L-homoserine <=> L-Threonine. O-Phospho-L-homoserine + H2O <=> L-Threonine + Orthophosphate (R01466, EC 4.2.3.1). Catalysed by threonine synthase: thrC (SAI8T7_1009560).
* L-Threonine <=> Glycine. L-Threonine <=> Glycine + Acetaldehyde (R00751, EC 4.1.2.48). Catalysed by threonine aldolase: gLY1 (SAI8T7_1009450).
* L-Homoserine <=> L-Aspartate 4-semialdehyde. L-Homoserine + NAD+ <=> L-Aspartate 4-semialdehyde + NADH + H+ (R01773, EC 1.1.1.3). Catalysed by homoserine dehydrogenase: dhoM (SAI8T7_1009550).
* L-Homoserine <=> L-Aspartate 4-semialdehyde. L-Homoserine + NADP+ <=> L-Aspartate 4-semialdehyde + NADPH + H+ (R01775, EC 1.1.1.3). Catalysed by homoserine dehydrogenase: dhoM.
* L-Homoserine <=> O-Succinyl-L-homoserine. Succinyl-CoA + L-Homoserine <=> CoA + O-Succinyl-L-homoserine (R01777, EC 2.3.1.46). Catalysed by homoserine O-acetyltransferase/O-succinyltransferase: SAI8T7_1000100.
* (S)-Lactate <=> Pyruvate. (S)-Lactate + NAD+ <=> Pyruvate + NADH + H+ (R00703, EC 1.1.1.27). Catalysed by L-lactate dehydrogenase: ldhA (SAI8T7_1001840), ldhB (SAI8T7_1019410).
* N-Succinyl-LL-2,6-diaminoheptanedioate <=> LL-2,6-Diaminoheptanedioate. N-Succinyl-LL-2,6-diaminoheptanedioate + H2O <=> Succinate + LL-2,6-Diaminoheptanedioate (R02734, EC 3.5.1.18). Catalysed by succinyl-diaminopimelate desuccinylase: SAI8T7_1012870.
* meso-2,6-Diaminoheptanedioate <=> L-Lysine. meso-2,6-Diaminoheptanedioate <=> L-Lysine + CO2 (R00451, EC 4.1.1.20). Catalysed by diaminopimelate decarboxylase: lysA (SAI8T7_1010140).
* D-Fructose <=> D-Fructose 1-phosphate. Protein N(pi)-phospho-L-histidine + D-Fructose <=> Protein histidine + D-Fructose 1-phosphate (R03232, EC 2.7.1.202). Catalysed by fructose PTS system EIIBC or EIIC component: fruA (SAI8T7_1005410).
* 7-Methyl-3-oxo-6-octenoyl-CoA <=> 5-Methylhex-4-enoyl-CoA + Acetyl-CoA. 7-Methyl-3-oxo-6-octenoyl-CoA + CoA <=> 5-Methylhex-4-enoyl-CoA + Acetyl-CoA (R08091, EC 2.3.1.16). Catalysed by acetyl-CoA acyltransferase: SAI8T7_1001760.
* 5-Methyl-3-oxo-4-hexenoyl-CoA <=> 3-Methylcrotonyl-CoA. 5-Methyl-3-oxo-4-hexenoyl-CoA + CoA <=> 3-Methylcrotonyl-CoA + Acetyl-CoA (R08095, EC 2.3.1.16). Catalysed by acetyl-CoA acyltransferase: SAI8T7_1001760.
* 2,3,4,5-Tetrahydrodipicolinate <=> (2S,4S)-4-Hydroxy-2,3,4,5-tetrahydrodipicolinate. 2,3,4,5-Tetrahydrodipicolinate + NAD+ + H2O <=> (2S,4S)-4-Hydroxy-2,3,4,5-tetrahydrodipicolinate + NADH + H+ (R04198, EC 1.17.1.8). Catalysed by 4-hydroxy-tetrahydrodipicolinate reductase: dapB (SAI8T7_1010100).
* 2,3,4,5-Tetrahydrodipicolinate <=> (2S,4S)-4-Hydroxy-2,3,4,5-tetrahydrodipicolinate. 2,3,4,5-Tetrahydrodipicolinate + NADP+ + H2O <=> (2S,4S)-4-Hydroxy-2,3,4,5-tetrahydrodipicolinate + NADPH + H+ (R04199, EC 1.17.1.8). Catalysed by 4-hydroxy-tetrahydrodipicolinate reductase: dapB.
* 3-Sulfocatechol <=> 2-Hydroxymuconate. 3-Sulfocatechol + Oxygen + H2O <=> 2-Hydroxymuconate + Sulfite (R07795, EC 1.13.11.2). Catalysed by catechol 2,3-dioxygenase: SAI8T7_1018750.
* Chloroacetaldehyde <=> Chloroacetic acid. Chloroacetaldehyde + NAD+ + H2O <=> Chloroacetic acid + NADH + H+ (R05286, EC 1.2.1.3). Catalysed by aldehyde dehydrogenase (NAD+): SAI8T7_1001200, SAI8T7_1015620.
* trans-3-Chloro-2-propene-1-ol <=> trans-3-Chloroallyl aldehyde. trans-3-Chloro-2-propene-1-ol + NAD+ <=> trans-3-Chloroallyl aldehyde + NADH + H+ (R05233, EC 1.1.1.1). Catalysed by acetaldehyde dehydrogenase / alcohol dehydrogenase: adhE; alcohol dehydrogenase, propanol-preferring: adh.
* trans-3-Chloroallyl aldehyde <=> trans-3-Chloroacrylic acid. trans-3-Chloroallyl aldehyde + H2O <=> trans-3-Chloroacrylic acid + 2 H+ (R05237, EC 1.2.1.3). Catalysed by aldehyde dehydrogenase (NAD+): SAI8T7_1001200, SAI8T7_1015620.
* cis-3-Chloro-2-propene-1-ol <=> cis-3-Chloroallyl aldehyde. cis-3-Chloro-2-propene-1-ol + NAD+ <=> cis-3-Chloroallyl aldehyde + NADH + H+ (R05234, EC 1.1.1.1). Catalysed by acetaldehyde dehydrogenase / alcohol dehydrogenase: adhE; alcohol dehydrogenase, propanol-preferring: adh.
* cis-3-Chloroallyl aldehyde <=> cis-3-Chloroacrylic acid. cis-3-Chloroallyl aldehyde + H2O <=> cis-3-Chloroacrylic acid + 2 H+ (R05238, EC 1.2.1.3). Catalysed by aldehyde dehydrogenase (NAD+): SAI8T7_1001200, SAI8T7_1015620.
* 3-Vinylcatechol <=> 2-Hydroxy-6-oxoocta-2,4,7-trienoate. 3-Vinylcatechol + Oxygen <=> 2-Hydroxy-6-oxoocta-2,4,7-trienoate (R05404, EC 1.13.11.2). Catalysed by catechol 2,3-dioxygenase: SAI8T7_1018750.
* Benzoylacetyl-CoA <=> Benzoyl-CoA. Benzoylacetyl-CoA + CoA <=> Benzoyl-CoA + Acetyl-CoA (R05506, EC 2.3.1.16). Catalysed by acetyl-CoA acyltransferase: SAI8T7_1001760.
* 4-Chlorocatechol <=> 5-Chloro-2-hydroxymuconic semialdehyde. 4-Chlorocatechol + Oxygen <=> 5-Chloro-2-hydroxymuconic semialdehyde (R05406, EC 1.13.11.2). Catalysed by catechol 2,3-dioxygenase: SAI8T7_1018750.
* Lactoyl-CoA <=> (S)-Lactate. Lactoyl-CoA + Acetate <=> (S)-Lactate + Acetyl-CoA (R05508, EC 2.8.3.1). Catalysed by propionate CoA-transferase: SAI8T7_1001800.
* 1-Hydroxymethylnaphthalene <=> 1-Naphthaldehyde. 1-Hydroxymethylnaphthalene + NAD+ <=> 1-Naphthaldehyde + NADH + H+ (R06917, EC 1.1.1.1). Catalysed by acetaldehyde dehydrogenase / alcohol dehydrogenase: adhE; alcohol dehydrogenase, propanol-preferring: adh.
* (2-Naphthyl)methanol <=> 2-Naphthaldehyde. (2-Naphthyl)methanol + NAD+ <=> 2-Naphthaldehyde + NADH + H+ (R06927, EC 1.1.1.1). Catalysed by acetaldehyde dehydrogenase / alcohol dehydrogenase: adhE; alcohol dehydrogenase, propanol-preferring: adh.
* (R)-Lactate <=> Methylglyoxal. (R)-Lactate <=> Methylglyoxal + H2O (R09796, EC 4.2.1.130). Catalysed by D-lactate dehydratase / protein deglycase: hchA (SAI8T7_1004210).
* Methanesulfonic acid <=> Sulfite. Methanesulfonic acid + Reduced FMN + Oxygen <=> FMN + Sulfite + H2O + Formaldehyde (R10206, EC 1.14.14.34, 1.14.14.5). Catalysed by FMN reductase: SAI8T7_1002600.
* 3,24-Dioxocholest-4-en-26-oyl-CoA <=> 3-Oxochol-4-en-24-oyl-CoA. 3,24-Dioxocholest-4-en-26-oyl-CoA + CoA <=> 3-Oxochol-4-en-24-oyl-CoA + Propanoyl-CoA (R13467, EC 2.3.1.16). Catalysed by acetyl-CoA acyltransferase: SAI8T7_1001760.
* 3,22-Dioxochol-4-en-24-oyl-CoA <=> 3-Oxopregnene-20-carboxyl-CoA. 3,22-Dioxochol-4-en-24-oyl-CoA + CoA <=> 3-Oxopregnene-20-carboxyl-CoA + Acetyl-CoA (R13471, EC 2.3.1.16). Catalysed by acetyl-CoA acyltransferase: SAI8T7_1001760.
* 3-[(3aS,4S,5R,7aS)-5-Hydroxy-7a-methyl-1-oxooctahydro-1H-inden-4-yl]-3-oxopropanoyl-CoA <=> (3aS,4S,5R,7aS)-5-Hydroxy-7a-methyl-1-oxooctahydro-1H-indene-4-carboxyl-CoA + Acetyl-CoA. 3-[(3aS,4S,5R,7aS)-5-Hydroxy-7a-methyl-1-oxooctahydro-1H-inden-4-yl]-3-oxopropanoyl-CoA + CoA <=> (3aS,4S,5R,7aS)-5-Hydroxy-7a-methyl-1-oxooctahydro-1H-indene-4-carboxyl-CoA + Acetyl-CoA (R13479, EC 2.3.1.16). Catalysed by acetyl-CoA acyltransferase: SAI8T7_1001760.
* 9-Carboxy-6-methyl-3,7-dioxononanoyl-CoA <=> 7-Carboxy-4-methyl-5-oxoheptanoyl-CoA. 9-Carboxy-6-methyl-3,7-dioxononanoyl-CoA + CoA <=> 7-Carboxy-4-methyl-5-oxoheptanoyl-CoA + Acetyl-CoA (R13483, EC 2.3.1.16). Catalysed by acetyl-CoA acyltransferase: SAI8T7_1001760.

## Modules complete in this genome
* Formaldehyde assimilation, ribulose monophosphate pathway (M00345)
* Pentose phosphate pathway (Pentose phosphate cycle) (M00004)
* Pentose phosphate pathway, oxidative phase, glucose-6P => ribulose-5P (M00006)
* Pentose phosphate pathway, non-oxidative phase, fructose-6P => ribose-5P (M00007)
* Phosphate acetyltransferase-acetate kinase pathway, acetyl-CoA => acetate (M00579)
* Pentose phosphate pathway, archaea, fructose-6P => ribose-5P (M00580)

## Related pathways
* Glycolysis / Gluconeogenesis; Citrate cycle (TCA cycle); Pentose phosphate pathway; Fructose and mannose metabolism; Ascorbate and aldarate metabolism; Purine metabolism; Glycine, serine and threonine metabolism; Lysine biosynthesis; Lysine degradation; Tyrosine metabolism; Phenylalanine metabolism; Benzoate degradation; Inositol phosphate metabolism; Pyruvate metabolism; Xylene degradation; Chloroalkane and chloroalkene degradation; Naphthalene degradation; Glyoxylate and dicarboxylate metabolism; Styrene degradation; Methane metabolism; Carbon fixation by Calvin cycle; Other carbon fixation pathways; Vitamin B6 metabolism; Nicotinate and nicotinamide metabolism; Pinene, camphor and geraniol degradation; Nitrogen metabolism; Sulfur metabolism
